One subsystem of genericHuman2 (SysBioChalmers/LiverCellMetabolismSimulation), a genome-scale metabolic model of Homo sapiens: 102 reactions and 140 genes.

1. HMR_3998, EC 3.6.1.5, 3.6.1.6
   ADP + H2O → AMP + Pi  (cytosol)
   Genes: ENTPD2 or ENTPD1 or ENTPD3 or CANT1 or ENTPD5 or ENTPD8 or ENTPD4 or ENTPD6

2. HMR_4000, EC 4.6.1.1, 4.6.1.2
   ATP → cAMP + PPi  (cytosol)
   Genes: GUCY1B1 or GUCY2C or ADCY2 or GUCY2F or ADCY7 or ENSG00000123201 or ADCY4 or GUCY2D or ADCY3 or ADCY10 or GUCY1A2 or ADCY8 or NPR2 or ADCY9 or GUCY1A1 or ADCY1 or NPR1 or ADCY5 or ADCY6

3. HMR_4014, EC 3.1.4.17
   cAMP + H2O → AMP  (cytosol)
   Genes: PDE4A or PDE8A or PDE6C or PDE4C or ENSG00000112541 or PDE8B or PDE4D or PDE1A or PDE1B or PDE11A or PDE6A or PDE6B or IL18BP or PDE5A or PDE6H or PDE3B or PDE1C or PDE6D or PDE9A or PDE7B or PDE3A or PDE4B or PDE6G or PDE2A or PDE7A

4. HMR_4002, EC 2.7.4.3
   2 ADP ⇌ AMP + ATP  (cytosol)
   Genes: AK2 or AK6 or AK1 or AK7 or AK3 or AK5 or AK9 or AK4 or AK8

5. HMR_4004, EC 2.7.4.3
   2 ADP ⇌ AMP + ATP  (mitochondrion)
   Genes: AK2 or AK6 or AK1 or AK7 or AK3 or AK5 or AK9 or AK4 or AK8

6. HMR_4010, EC 3.1.3.5
   AMP + H2O → adenosine + Pi  (cytosol)
   Genes: ACP3 or NT5C2 or NT5C1A or NT5C3A or NT5C or NT5E or NT5C3B or RBAK or NT5C1B or NT5M

7. HMR_4012, EC 2.7.1.20, 2.7.1.74
   adenosine + ATP → ADP + AMP  (cytosol)
   Genes: ADK or DCK

8. HMR_4481, EC 3.5.4.4
   adenosine + H2O → inosine + NH3  (cytosol)
   Genes: ADA2 or ADA

9. HMR_4574, EC 2.4.2.1
   inosine + Pi ⇌ hypoxanthine + ribose-1-phosphate  (cytosol)
   Genes: PNP

10. HMR_4418, EC 2.4.2.8
   IMP + PPi ⇌ hypoxanthine + PRPP  (cytosol)
   Genes: HPRT1

11. HMR_4519, EC 1.17.1.4
   H2O + hypoxanthine + NAD+ → H+ + NADH + xanthine  (cytosol)
   Genes: XDH Closed in the default model.

12. HMR_4646, EC 1.17.1.4
   H2O + NAD+ + xanthine → H+ + NADH + urate  (cytosol)
   Genes: XDH Closed in the default model.

13. HMR_6602, EC 1.11.1.7
   H2O2 + urate ⇌ alloxan + urea  (cytosol)
   Genes: PRDX6 or EPX or PXDN or PXDNL or LPO

14. HMR_6605
   H2O + urate radical ⇌ hydroxide + urate  (cytosol)

15. HMR_6606
   ascorbate + urate radical ⇌ monodehydroascorbate + urate  (cytosol)

16. HMR 6607
   H2O + urate radical ⇌ hydroxyl radical + urate  (cytosol)

17. Urate:Oxygen Oxidoreductase, EC 1.7.3.3
   H2O + O2 + urate ⇌ 5-hydroxyisourate + H2O2  (cytosol)

18. HMR_6610
   5-hydroxyisourate + H2O → allantoin + CO2  (cytosol)

19. HMR_6609, EC 3.5.2.5
   allantoin + H2O ⇌ allantoate  (cytosol)

20. HMR_6601, EC 3.5.3.4
   allantoate + H2O → urea + ureidoglycolate  (cytosol)
   Genes: ALLC Closed in the default model.

21. HMR_4649, EC 1.17.3.2
   H2O + O2 + xanthine → H2O2 + urate  (cytosol)
   Genes: XDH Closed in the default model.

22. HMR_4663, EC 2.4.2.1
   Pi + xanthosine ⇌ ribose-1-phosphate + xanthine  (cytosol)
   Genes: PNP

23. HMR_4651, EC 2.4.2.15, 2.4.2.1
   guanosine + Pi ⇌ guanine + ribose-1-phosphate  (cytosol)
   Genes: PNP

24. HMR_4452, EC 2.4.2.8
   GMP + PPi ⇌ guanine + PRPP  (cytosol)
   Genes: HPRT1

25. HMR_4518, EC 3.5.4.3
   guanine + H2O → NH3 + xanthine  (cytosol)
   Genes: GDA Closed in the default model.

26. HMR_4664, EC 2.4.2.22
   PRPP + xanthine → PPi + xanthosine-5-phosphate  (cytosol)

27. HMR_4046, EC 6.3.5.2
   ATP + glutamine + H2O + xanthosine-5-phosphate → AMP + glutamate + GMP + PPi  (cytosol)
   Genes: GMPS

28. HMR_4020, EC 2.7.4.8
   ADP + GDP ⇌ ATP + GMP  (cytosol)
   Genes: GUK1

29. HMR_4419, EC 1.7.1.7
   GMP + H+ + NADPH → IMP + NADP+ + NH3  (cytosol)
   Genes: GMPR2 or GMPR

30. HMR_4038, EC 3.5.4.10
   FAICAR ⇌ H2O + IMP  (cytosol)
   Genes: ATIC

31. HMR_4040, EC 1.1.1.205
   H2O + IMP + NAD+ → H+ + NADH + xanthosine-5-phosphate  (cytosol)
   Genes: IMPDH1 or IMPDH2

32. HMR_4453, EC 6.3.4.1
   ATP + NH3 + xanthosine-5-phosphate → AMP + GMP + PPi  (cytosol)
   Genes: GMPS

33. HMR_4449, EC 3.1.3.5
   GMP + H2O → guanosine + Pi  (cytosol)
   Genes: ACP3 or NT5C2 or NT5C1A or NT5C3A or NT5C or NT5E or NT5C3B or RBAK or NT5C1B or NT5M

34. HMR_4705, EC 3.1.3.5
   H2O + xanthosine-5-phosphate → Pi + xanthosine  (cytosol)
   Genes: ACP3 or NT5C2 or NT5C1A or NT5C3A or NT5C or NT5E or NT5C3B or RBAK or NT5C1B or NT5M

35. HMR_4042, EC 6.3.4.4
   aspartate + GTP + IMP → adenylosuccinate + GDP + Pi  (cytosol)
   Genes: ADSS2 or ADSS1

36. HMR_4412, EC 4.3.2.2
   AMP + fumarate ⇌ adenylosuccinate  (cytosol)
   Genes: TNRC6B or ADSL

37. HMR_4417, EC 3.1.3.5
   H2O + IMP → inosine + Pi  (cytosol)
   Genes: ACP3 or NT5C2 or NT5C1A or NT5C3A or NT5C or NT5E or NT5C3B or RBAK or NT5C1B or NT5M

38. HMR_4603, EC 2.4.2.1, 2.4.2.4
   2-deoxy-D-ribose-1-phosphate + guanine ⇌ deoxyguanosine + Pi  (cytosol)
   Genes: TYMP or PNP

39. HMR_4600, EC 2.7.1.113
   ATP + deoxyguanosine → ADP + dGMP  (cytosol)
   Genes: DGUOK

40. HMR_4602, EC 3.1.3.5
   dGMP + H2O → deoxyguanosine + Pi  (cytosol)
   Genes: ACP3 or NT5C2 or NT5C1A or NT5C3A or NT5C or NT5E or NT5C3B or RBAK or NT5C1B or NT5M

41. HMR_5353, EC 2.7.4.8
   ADP + dGDP ⇌ ATP + dGMP  (cytosol)
   Genes: GUK1

42. HMR_4085, EC 2.4.2.7
   AMP + PPi ⇌ adenine + PRPP  (cytosol)
   Genes: APRT

43. HMR_4695, EC 2.4.2.1, 2.4.2.4
   2-deoxy-D-ribose-1-phosphate + adenine ⇌ deoxyadenosine + Pi  (cytosol)
   Genes: TYMP or PNP

44. HMR_4694, EC 3.5.4.4
   deoxyadenosine + H2O → deoxyinosine + NH3  (cytosol)
   Genes: ADA2 or ADA

45. HMR_4709, EC 2.4.2.1, 2.4.2.4
   2-deoxy-D-ribose-1-phosphate + hypoxanthine ⇌ deoxyinosine + Pi  (cytosol)
   Genes: TYMP or PNP

46. HMR_9797
   adenine + H2O → hypoxanthine + NH3  (cytosol)

47. HMR_4520, EC 1.17.3.2
   H2O + hypoxanthine + O2 → H2O2 + xanthine  (cytosol)
   Genes: XDH Closed in the default model.

48. HMR_4406, EC 2.4.2.14
   glutamine + H2O + PRPP → 5-phosphoribosylamine + glutamate + PPi  (cytosol)
   Genes: PPAT

49. HMR_4799, EC 6.3.4.13
   5-phosphoribosylamine + ATP + glycine → ADP + GAR + Pi  (cytosol)
   Genes: GART

50. HMR_4081, EC 3.1.3.5
   AMP + H2O → adenosine + Pi  (compartment s)
   Genes: ACP3 or NT5C2 or NT5C1A or NT5C3A or NT5C or NT5E or NT5C3B or RBAK or NT5C1B or NT5M

51. HMR_4482, EC 3.5.4.4
   adenosine + H2O → inosine + NH3  (compartment s)
   Genes: ADA2 or ADA

52. HMR_4082, EC 3.1.3.5
   AMP + H2O → adenosine + Pi  (mitochondrion)
   Genes: ACP3 or NT5C2 or NT5C1A or NT5C3A or NT5C or NT5E or NT5C3B or RBAK or NT5C1B or NT5M

53. HMR_4022, EC 4.6.1.1, 4.6.1.2
   GTP → cGMP + PPi  (cytosol)
   Genes: GUCY1B1 or GUCY2C or ADCY2 or GUCY2F or ADCY7 or ENSG00000123201 or ADCY4 or GUCY2D or ADCY3 or ADCY10 or GUCY1A2 or ADCY8 or NPR2 or ADCY9 or GUCY1A1 or ADCY1 or NPR1 or ADCY5 or ADCY6

54. HMR_4048, EC 3.1.4.17, 3.1.4.35
   cGMP + H2O → GMP  (cytosol)
   Genes: PDE4A or PDE8A or PDE6C or PDE4C or ENSG00000112541 or PDE8B or PDE4D or PDE1A or PDE1B or PDE11A or PDE6A or PDE6B or IL18BP or PDE5A or PDE6H or PDE3B or PDE1C or PDE6D or PDE9A or PDE7B or PDE3A or PDE4B or PDE6G or PDE2A or PDE7A

55. HMR_4080, EC 3.5.4.17, 3.5.4.6
   AMP + H2O → IMP + NH3  (cytosol)
   Genes: AMPD2 or AMPD1 or AMPD3

56. HMR_4086, EC 2.4.2.7
   AMP + PPi → adenine + PRPP  (compartment s)
   Genes: APRT Closed in the default model.

57. HMR_4134, EC 3.6.1.5, 3.6.1.6, 3.6.1.42
   GDP + H2O → GMP + Pi  (compartment s)
   Genes: ENTPD2 or ENTPD1 or ENTPD3 or CANT1 or ENTPD5 or ENTPD8 or ENTPD4 or ENTPD6

58. HMR_4450, EC 3.1.3.5
   GMP + H2O → guanosine + Pi  (compartment s)
   Genes: ACP3 or NT5C2 or NT5C1A or NT5C3A or NT5C or NT5E or NT5C3B or RBAK or NT5C1B or NT5M

59. HMR_4135, EC 2.7.4.8
   ADP + GDP → ATP + GMP  (mitochondrion)
   Genes: GUK1 Closed in the default model.

60. HMR_4451, EC 2.7.1.73
   ADP + GMP → ATP + guanosine  (mitochondrion)

61. HMR_4168, EC 3.6.1.19, 3.6.1.8
   GTP + H2O → GMP + PPi  (cytosol)
   Genes: ITPA

62. HMR_4171, EC 2.7.1.40
   GDP + PEP → GTP + pyruvate  (cytosol)
   Genes: PKM or PKLR Closed in the default model.

63. HMR_4290, EC 3.6.1.5
   H2O + ITP → IDP + Pi  (compartment s)
   Genes: ENTPD1 or ENTPD3 or ENTPD8

64. HMR_4486, EC 2.7.1.1
   glucose + ITP → glucose-6-phosphate + IDP  (cytosol)
   Genes: HKDC1 or HK1 or HK2 or HK3

65. HMR_4291, EC 2.7.4.6
   ADP + ITP ⇌ ATP + IDP  (cytosol)
   Genes: NME1-NME2 or NME3 or NME4 or NME5 or ENSG00000123009 or NME7 or NME6 or NME1 or NME2

66. HMR_4488, EC 2.7.1.1
   fructose + ITP → fructose-6-phosphate + IDP  (cytosol)
   Genes: HKDC1 or HK1 or HK2 or HK3

67. HMR_4492, EC 2.7.1.1
   ITP + mannose → IDP + mannose-6-phosphate  (cytosol)
   Genes: HKDC1 or HK1 or HK2 or HK3

68. HMR_4495, EC 2.7.1.1
   glucosamine + ITP → glucosamine-6-phosphate + IDP  (cytosol)
   Genes: HKDC1 or HK1 or HK2 or HK3

69. HMR_4611, EC 1.17.4.1
   ATP + thioredoxin → dATP + H2O + oxidized thioredoxin  (cytosol)
   Genes: RRM2B or TXN or RRM1 or RRM2

70. HMR_4487, EC 2.7.1.1
   dATP + glucose → dADP + glucose-6-phosphate  (cytosol)
   Genes: HKDC1 or HK1 or HK2 or HK3 Closed in the default model.

71. HMR_4421, EC 2.7.1.40
   dADP + PEP → dATP + pyruvate  (cytosol)
   Genes: PKM or PKLR Closed in the default model.

72. HMR_4489, EC 2.7.1.1
   dATP + fructose → dADP + fructose-6-phosphate  (cytosol)
   Genes: HKDC1 or HK1 or HK2 or HK3

73. HMR_4480, EC 2.7.4.11, 2.7.4.3
   ADP + dADP ⇌ ATP + dAMP  (cytosol)
   Genes: AK2 or ACADVL or AK6 or ACOX3 or AK1 or ACADM or AK7 or AK3 or ACAD8 or AK5 or AK9 or AK4 or AK8 or ACAD9 or LOC100507855

74. HMR_4632, EC 3.1.3.5
   dAMP + H2O → deoxyadenosine + Pi  (cytosol)
   Genes: ACP3 or NT5C2 or NT5C1A or NT5C3A or NT5C or NT5E or NT5C3B or RBAK or NT5C1B or NT5M or NT5C1B-RDH14

75. HMR_4044, EC 2.7.4.6
   ADP + dATP ⇌ ATP + dADP  (cytosol)
   Genes: NME1-NME2 or NME3 or NME4 or NME5 or ENSG00000123009 or NME7 or NME6 or NME1 or NME2

76. HMR_4493, EC 2.7.1.1
   dATP + mannose → dADP + mannose-6-phosphate  (cytosol)
   Genes: HKDC1 or HK1 or HK2 or HK3

77. HMR_4496, EC 2.7.1.1
   dATP + glucosamine → dADP + glucosamine-6-phosphate  (cytosol)
   Genes: HKDC1 or HK1 or HK2 or HK3

78. HMR_4612, EC 1.17.4.1
   ADP + thioredoxin → dADP + H2O + oxidized thioredoxin  (cytosol)
   Genes: RRM2B or TXN or RRM1 or RRM2

79. HMR_4614, EC 1.17.4.1
   GTP + thioredoxin → dGTP + H2O + oxidized thioredoxin  (cytosol)
   Genes: RRM2B or TXN or RRM1 or RRM2

80. HMR_4570, EC 2.7.4.6
   ADP + dGTP ⇌ ATP + dGDP  (cytosol)
   Genes: NME1-NME2 or NME3 or NME4 or NME5 or ENSG00000123009 or NME7 or NME6 or NME1 or NME2

81. HMR_4573, EC 2.7.1.40
   dGDP + PEP → dGTP + pyruvate  (cytosol)
   Genes: PKM or PKLR Closed in the default model.

82. HMR_4615, EC 1.17.4.1
   GDP + thioredoxin → dGDP + H2O + oxidized thioredoxin  (cytosol)
   Genes: RRM2B or TXN or RRM1 or RRM2

83. HMR_4617, EC 1.17.4.1
   CTP + thioredoxin → dCTP + H2O + oxidized thioredoxin  (cytosol)
   Genes: RRM2B or TXN or RRM1 or RRM2

84. HMR_4618, EC 1.17.4.1
   thioredoxin + UTP → dUTP + H2O + oxidized thioredoxin  (cytosol)
   Genes: RRM2B or TXN or RRM1 or RRM2

85. HMR_4619, EC 1.17.4.1
   CDP + thioredoxin → dCDP + H2O + oxidized thioredoxin  (cytosol)
   Genes: RRM2B or TXN or RRM1 or RRM2

86. HMR_4621, EC 1.17.4.1
   thioredoxin + UDP → dUDP + H2O + oxidized thioredoxin  (cytosol)
   Genes: RRM2B or TXN or RRM1 or RRM2

87. HMR_4804, EC 4.1.1.21
   5-phosphoribosyl-4-carboxy-5-aminoimidazole ⇌ AIR + CO2  (cytosol)
   Genes: PAICS

88. HMR_4808, EC 6.3.5.3
   ATP + glutamine + H2O + N-formyl-GAR → 5-phosphoribosylformylglycinamidine + ADP + glutamate + Pi  (cytosol)
   Genes: PFAS

89. HMR_4802, EC 6.3.3.1
   5-phosphoribosylformylglycinamidine + ATP → ADP + AIR + Pi  (cytosol)
   Genes: GART

90. HMR_4810, EC 6.3.2.6
   5-phosphoribosyl-4-carboxy-5-aminoimidazole + aspartate + ATP → ADP + Pi + SAICAR  (cytosol)
   Genes: PAICS

91. HMR_4812, EC 4.3.2.2
   AICAR + fumarate ⇌ SAICAR  (cytosol)
   Genes: TNRC6B or ADSL

92. HMR_4814, EC 2.1.2.3
   10-formyl-THF + AICAR ⇌ FAICAR + THF  (cytosol)
   Genes: ATIC

93. HMR_5301, EC 2.7.1.48
   GTP + uridine → GDP + UMP  (cytosol)
   Genes: UCK1 or UCK2 or UCKL1

94. HMR_6603, EC 1.11.1.7
   H2O2 + urate ⇌ alloxan + urea  (compartment s)
   Genes: PRDX6 or EPX or PXDN or PXDNL or LPO

95. HMR_7144, EC 3.6.1.13, 3.6.1.53
   ADP-ribose + H2O → AMP + ribose-5-phosphate  (cytosol)
   Genes: TRPM2 or NUDT5 or ADPRM or NUDT9

96. HMR_8755, EC 1.17.3.2
   H2O + hypoxanthine + O2 → H2O2 + xanthine  (compartment p)
   Genes: XDH Closed in the default model.

97. HMR_4648, EC 1.17.1.4
   H2O + NAD+ + xanthine → H+ + NADH + urate  (compartment p)
   Genes: XDH Closed in the default model.

98. HMR_4650, EC 1.17.3.2
   H2O + O2 + xanthine → H2O2 + urate  (compartment p)
   Genes: XDH Closed in the default model.

99. HMR_4016, EC 2.7.4.6
   ADP + GTP ⇌ ATP + GDP  (cytosol)
   Genes: NME1-NME2 or NME3 or NME4 or NME5 or ENSG00000123009 or NME7 or NME6 or NME1 or NME2

100. HMR_4018, EC 2.7.4.6
   ADP + GTP ⇌ ATP + GDP  (mitochondrion)
   Genes: NME1-NME2 or NME3 or NME4 or NME5 or ENSG00000123009 or NME7 or NME6 or NME1 or NME2

101. HMR_4420, EC 2.7.4.6
   ADP + dATP → ATP + dADP  (mitochondrion)
   Genes: NME1-NME2 or NME3 or NME4 or NME5 or ENSG00000123009 or NME7 or NME6 or NME1 or NME2

102. HMR_4572, EC 2.7.4.6
   ADP + dGTP → ATP + dGDP  (mitochondrion)
   Genes: NME1-NME2 or NME3 or NME4 or NME5 or ENSG00000123009 or NME7 or NME6 or NME1 or NME2

Genes: ENTPD2, ENTPD1, ENTPD3, CANT1, ENTPD5, ENTPD8, ENTPD4, ENTPD6, GUCY1B1, GUCY2C, ADCY2, GUCY2F, ADCY7, ENSG00000123201, ADCY4, GUCY2D, ADCY3, ADCY10, GUCY1A2, ADCY8, NPR2, ADCY9, GUCY1A1, ADCY1, NPR1, ADCY5, ADCY6, AK2, AK6, AK1, AK7, AK3, AK5, AK9, AK4, AK8, ACP3, NT5C2, NT5C1A, NT5C3A, NT5C, NT5E, NT5C3B, RBAK, NT5C1B, NT5M, ADK, DCK, PDE4A, PDE8A, PDE6C, PDE4C, ENSG00000112541, PDE8B, PDE4D, PDE1A, PDE1B, PDE11A, PDE6A, PDE6B, IL18BP, PDE5A, PDE6H, PDE3B, PDE1C, PDE6D, PDE9A, PDE7B, PDE3A, PDE4B, PDE6G, PDE2A, PDE7A, GUK1, ATIC, IMPDH1, IMPDH2, ADSS2, ADSS1, GMPS, AMPD2, AMPD1, AMPD3, APRT, ITPA, PKM, PKLR, PPAT, TNRC6B, ADSL, HPRT1, GMPR2, GMPR, ACADVL, ACOX3, ACADM, ACAD8, ACAD9, LOC100507855, ADA2, ADA, HKDC1, HK1, HK2, HK3, GDA, XDH, PNP, DGUOK, TYMP, RRM2B, TXN, RRM1, RRM2, NT5C1B-RDH14, GART, PAICS, PFAS, UCK1, UCK2, UCKL1, ALLC, PRDX6, EPX, PXDN, PXDNL, LPO, TRPM2, NUDT5, ADPRM, NUDT9, NME1-NME2, NME3, NME4, NME5, ENSG00000123009, NME7, NME6, NME1, NME2

Subsystem: Purine metabolism